KBase model GCF_000007125.1: D-Alanine metabolism
Organism: Brucella melitensis bv. 1 str. 16M
3 reactions and 2 genes.
The model file names no subsystems; reactions are grouped by the subsystem or pathway that their identifiers have in BiGG, VMH, KEGG or MetaCyc, so a group may be only a fragment of its pathway.

- L-Alanine <=> D-Alanine in the cytosol. alanine racemase (EC 5.1.1.1), encoded by alr.
- 2-Oxoglutarate + D-Alanine <=> Pyruvate + D-Glutamate in the cytosol. D-Alanine:2-oxoglutarate aminotransferase (EC 2.6.1.21), encoded by BME_RS11965.
- ATP + 2 D-Alanine => ADP + Phosphate + H+ + Ala-Ala in the cytosol. D-AlanineD-Alanine ligase (ADP-forming) (EC 6.3.2.4), no gene assigned.